A KEGG organism pathway
Organism: Corynebacterium glutamicum SCgG1 (Prokaryotes > Bacteria > Actinomycetota > Corynebacterium)
Projected from a reference pathway through KEGG orthologs, so not all of it need apply to this organism.

## Reaction sequence 1
(1) L-Glutamate => L-Glutamyl 5-phosphate. ATP + L-Glutamate <=> ADP + L-Glutamyl 5-phosphate (R00239, EC 2.7.2.11). Catalysed by glutamate 5-kinase: C624_11445.
(2) L-Glutamyl 5-phosphate => L-Glutamate 5-semialdehyde. L-Glutamate 5-semialdehyde + Orthophosphate + NADP+ <=> L-Glutamyl 5-phosphate + NADPH + H+ (R03313, EC 1.2.1.41). Catalysed by glutamate-5-semialdehyde dehydrogenase: proA (C624_11435).
(3) L-Glutamate 5-semialdehyde <=> (S)-1-Pyrroline-5-carboxylate. L-Glutamate 5-semialdehyde <=> (S)-1-Pyrroline-5-carboxylate + H2O (R03314). Non-enzymatic.
(4) (S)-1-Pyrroline-5-carboxylate <=> L-Proline. L-Proline + NADP+ <=> (S)-1-Pyrroline-5-carboxylate + NADPH + H+ (R01251, EC 1.5.1.2). Catalysed by pyrroline-5-carboxylate reductase: C624_02415.

## Reaction sequence 2
(1) L-Proline => (S)-1-Pyrroline-5-carboxylate. L-Proline + Quinone <=> (S)-1-Pyrroline-5-carboxylate + Hydroquinone (R01253, EC 1.5.5.2). Catalysed by RHH-type transcriptional regulator, proline utilization regulon repressor / proline dehydrogenase / delta 1-pyrroline-5-carboxylate dehydrogenase: C624_00700.
(2) (S)-1-Pyrroline-5-carboxylate <=> L-Glutamate 5-semialdehyde. L-Glutamate 5-semialdehyde <=> (S)-1-Pyrroline-5-carboxylate + H2O (R03314). Non-enzymatic.
(3) L-Glutamate 5-semialdehyde => L-Glutamate. L-Glutamate 5-semialdehyde + NADP+ + H2O <=> L-Glutamate + NADPH + H+ (R13148, EC 1.2.1.88). Catalysed by RHH-type transcriptional regulator, proline utilization regulon repressor / proline dehydrogenase / delta 1-pyrroline-5-carboxylate dehydrogenase: C624_00700.

## Further reactions
- S-Adenosylmethioninamine + Putrescine => Spermidine. S-Adenosylmethioninamine + Putrescine <=> 5'-Methylthioadenosine + Spermidine (R01920, EC 2.5.1.16). Catalysed by spermidine synthase: C624_13260.
- N4-Acetylaminobutanal => 4-Acetamidobutanoate. N4-Acetylaminobutanal + NAD+ + H2O <=> 4-Acetamidobutanoate + NADH + H+ (R05050, EC 1.2.1.3). Catalysed by aldehyde dehydrogenase (NAD+): C624_00790, C624_00820, C624_03350, C624_11900, C624_13115.
- (S)-1-Pyrroline-5-carboxylate <=> L-Proline. L-Proline + NAD+ <=> (S)-1-Pyrroline-5-carboxylate + NADH + H+ (R01248, EC 1.5.1.2). Catalysed by pyrroline-5-carboxylate reductase: C624_02415.
- 4-Aminobutyraldehyde => 4-Aminobutanoate. 4-Aminobutyraldehyde + NADP+ + H2O <=> 4-Aminobutanoate + NADPH + H+ (R01986, EC 1.2.1.3). Catalysed by aldehyde dehydrogenase (NAD+): C624_00790, C624_00820, C624_03350, C624_11900, C624_13115.
- 4-Aminobutyraldehyde => 4-Aminobutanoate. 4-Aminobutyraldehyde + NAD+ + H2O <=> 4-Aminobutanoate + NADH + H+ (R02549, EC 1.2.1.3). Catalysed by aldehyde dehydrogenase (NAD+): C624_00790, C624_00820, C624_03350, C624_11900, C624_13115.
- Creatinine => N-Methylhydantoin. Creatinine + H2O <=> N-Methylhydantoin + Ammonia (R02922, EC 3.5.4.21). Catalysed by cytosine/creatinine deaminase: C624_00460.
- L-Glutamate 5-semialdehyde => L-Glutamate. L-Glutamate 5-semialdehyde + NAD+ + H2O <=> L-Glutamate + NADH + H+ (R00245, EC 1.2.1.88). Catalysed by RHH-type transcriptional regulator, proline utilization regulon repressor / proline dehydrogenase / delta 1-pyrroline-5-carboxylate dehydrogenase: C624_00700.
- (S)-1-Pyrroline-5-carboxylate => L-Glutamate. (S)-1-Pyrroline-5-carboxylate + NAD+ + 2 H2O <=> L-Glutamate + NADH + H+ (R00707, EC 1.2.1.88). Catalysed by RHH-type transcriptional regulator, proline utilization regulon repressor / proline dehydrogenase / delta 1-pyrroline-5-carboxylate dehydrogenase: C624_00700.
- L-1-Pyrroline-3-hydroxy-5-carboxylate => Hydroxyproline. Hydroxyproline + NAD+ <=> L-1-Pyrroline-3-hydroxy-5-carboxylate + NADH + H+ (R03291, EC 1.5.1.2). Catalysed by pyrroline-5-carboxylate reductase: C624_02415.
- L-1-Pyrroline-3-hydroxy-5-carboxylate => Hydroxyproline. Hydroxyproline + NADP+ <=> L-1-Pyrroline-3-hydroxy-5-carboxylate + NADPH + H+ (R03293, EC 1.5.1.2). Catalysed by pyrroline-5-carboxylate reductase: C624_02415.
- L-4-Hydroxyglutamate semialdehyde => L-erythro-4-Hydroxyglutamate. L-erythro-4-Hydroxyglutamate + NADH + H+ <=> L-4-Hydroxyglutamate semialdehyde + NAD+ + H2O (R05051, EC 1.2.1.88). Catalysed by RHH-type transcriptional regulator, proline utilization regulon repressor / proline dehydrogenase / delta 1-pyrroline-5-carboxylate dehydrogenase: C624_00700.
- L-1-Pyrroline-3-hydroxy-5-carboxylate => L-erythro-4-Hydroxyglutamate. L-1-Pyrroline-3-hydroxy-5-carboxylate + NAD+ + 2 H2O <=> L-erythro-4-Hydroxyglutamate + NADH + H+ (R04444, EC 1.2.1.88). Catalysed by RHH-type transcriptional regulator, proline utilization regulon repressor / proline dehydrogenase / delta 1-pyrroline-5-carboxylate dehydrogenase: C624_00700.
- L-1-Pyrroline-3-hydroxy-5-carboxylate => L-erythro-4-Hydroxyglutamate. L-1-Pyrroline-3-hydroxy-5-carboxylate + NADP+ + 2 H2O <=> L-erythro-4-Hydroxyglutamate + NADPH + H+ (R04445, EC 1.2.1.88). Catalysed by RHH-type transcriptional regulator, proline utilization regulon repressor / proline dehydrogenase / delta 1-pyrroline-5-carboxylate dehydrogenase: C624_00700.

The pathway described above: Arginine and proline metabolism - Corynebacterium glutamicum SCgG1
KEGG pathway cgs00330
Class: Metabolism > Amino acid metabolism

## Modules complete in this genome
- Proline biosynthesis, glutamate => proline (M00015)
- Proline degradation, proline => glutamate (M00970)
